Pathway: Proteasome - Rhodococcus sp. RDE2
KEGG pathway rhrd03050
Organism: Rhodococcus sp. RDE2 (Prokaryotes > Bacteria > Actinomycetota > Rhodococcus)
Derived from the reference map by orthology, which does not show that the pathway is active here.
Only part of this genome's gene assignments is listed here.
Class: Genetic Information Processing > Folding, sorting and degradation

The proteasome is a protein-destroying apparatus involved in many essential cellular functions, such as regulation of cell cycle, cell differentiation, signal transduction pathways, antigen processing for appropriate immune responses, stress signaling, inflammatory responses, and apoptosis. It is capable of degrading a variety of cellular proteins in a rapid and timely fashion and most substrate proteins are modified by ubiquitin before their degradation by the proteasome. The proteasome is a large protein complex consisting of a proteolytic core called the 20S particle and ancillary factors that regulate its activity in various ways. The most common form is the 26S proteasome containing one 20S core particle and two 19S regulatory particles that enable the proteasome to degrade ubiquitinated proteins by an ATP-dependent mechanism. Another form is the immunoproteasome containing two 11S regulatory particles, PA28 alpha and PA28 beta, which are induced by interferon gamma under the conditions of intensified immune response. Other regulatory particles include PA28 gamma and PA200. Although PA28 gamma also belongs to a family of activators of the 20S proteasome, it is localized within the nucleus and forms a homoheptamer. PA28 gamma has been implicated in the regulation of cell cycle progression and apoptosis. PA200 has been identified as a large nuclear protein that stimulates proteasomal hydrolysis of peptides.

## Genes
* prcA (RDE2_26160): proteasome alpha subunit [K03432; EC 3.4.25.1]
* prcB (RDE2_26150): proteasome beta subunit [K03433; EC 3.4.25.1]
